Biosynthesis of nucleotide sugars - Enterobacter chengduensis
KEGG pathway echg01250
Organism: Enterobacter chengduensis (Prokaryotes > Bacteria > Enterobacteria > Enterobacter)
The steps and any description are KEGG's general ones. This genome's genes are matched to them by orthology.
Class: Pathway map

[UDP-MurNAc biosynthesis, Fru-6P => UDP-MurNAc (module M00995, complete in this genome)]
1) D-Fructose 6-phosphate => D-Glucosamine 6-phosphate. L-Glutamine + D-Fructose 6-phosphate <=> L-Glutamate + D-Glucosamine 6-phosphate (R00768, EC 2.6.1.16). Catalysed by glutamine---fructose-6-phosphate transaminase (isomerizing): glmS (FY206_24540).
2) D-Glucosamine 6-phosphate => alpha-D-Glucosamine 1-phosphate. alpha-D-Glucosamine 1-phosphate <=> D-Glucosamine 6-phosphate (R02060, EC 5.4.2.10). Catalysed by phosphoglucosamine mutase: glmM (FY206_21745).
3) alpha-D-Glucosamine 1-phosphate => N-Acetyl-alpha-D-glucosamine 1-phosphate. Acetyl-CoA + alpha-D-Glucosamine 1-phosphate <=> CoA + N-Acetyl-alpha-D-glucosamine 1-phosphate (R05332, EC 2.3.1.157). Catalysed by bifunctional UDP-N-acetylglucosamine pyrophosphorylase / glucosamine-1-phosphate N-acetyltransferase: glmU (FY206_24535).
4) N-Acetyl-alpha-D-glucosamine 1-phosphate => UDP-N-acetyl-alpha-D-glucosamine. UTP + N-Acetyl-alpha-D-glucosamine 1-phosphate <=> Diphosphate + UDP-N-acetyl-alpha-D-glucosamine (R00416, EC 2.7.7.23). Catalysed by bifunctional UDP-N-acetylglucosamine pyrophosphorylase / glucosamine-1-phosphate N-acetyltransferase: glmU.
5) UDP-N-acetyl-alpha-D-glucosamine => UDP-N-acetyl-3-(1-carboxyvinyl)-D-glucosamine. Phosphoenolpyruvate + UDP-N-acetyl-alpha-D-glucosamine <=> UDP-N-acetyl-3-(1-carboxyvinyl)-D-glucosamine + Orthophosphate (R00660, EC 2.5.1.7). Catalysed by UDP-N-acetylglucosamine 1-carboxyvinyltransferase: murA (FY206_21820).
6) UDP-N-acetyl-3-(1-carboxyvinyl)-D-glucosamine => UDP-N-acetylmuramate. UDP-N-acetylmuramate + NAD+ <=> UDP-N-acetyl-3-(1-carboxyvinyl)-D-glucosamine + NADH + H+ (R03191, EC 1.3.1.98). Catalysed by UDP-N-acetylmuramate dehydrogenase: murB (FY206_23355). Alternatively: UDP-N-acetylmuramate + NADP+ <=> UDP-N-acetyl-3-(1-carboxyvinyl)-D-glucosamine + NADPH + H+ (R03192, EC 1.3.1.98). Catalysed by UDP-N-acetylmuramate dehydrogenase: murB.

[ADP-LDmanHep biosynthesis, sedoheptulose-7P => ADP-LDmanHep (module M00064, complete in this genome)]
1) Sedoheptulose 7-phosphate <=> D-glycero-beta-D-manno-Heptose 7-phosphate (R05645, EC 5.3.1.28). Catalysed by D-sedoheptulose 7-phosphate isomerase: lpcA (FY206_05030).
2) D-glycero-beta-D-manno-Heptose 7-phosphate => D-glycero-beta-D-manno-Heptose 1,7-bisphosphate. ATP + D-glycero-beta-D-manno-Heptose 7-phosphate <=> ADP + D-glycero-beta-D-manno-Heptose 1,7-bisphosphate (R05646, EC 2.7.1.167). Catalysed by D-beta-D-heptose 7-phosphate kinase / D-beta-D-heptose 1-phosphate adenosyltransferase: hldE (FY206_21035).
3) D-glycero-beta-D-manno-Heptose 1,7-bisphosphate => D-glycero-beta-D-manno-Heptose 1-phosphate. D-glycero-beta-D-manno-Heptose 1,7-bisphosphate + H2O <=> D-glycero-beta-D-manno-Heptose 1-phosphate + Orthophosphate (R05647, EC 3.1.3.82). Catalysed by D-glycero-D-manno-heptose 1,7-bisphosphate phosphatase: gmhB (FY206_04895).
4) D-glycero-beta-D-manno-Heptose 1-phosphate => ADP-D-glycero-beta-D-manno-heptose. ATP + D-glycero-beta-D-manno-Heptose 1-phosphate <=> Diphosphate + ADP-D-glycero-beta-D-manno-heptose (R05644, EC 2.7.7.70). Catalysed by D-beta-D-heptose 7-phosphate kinase / D-beta-D-heptose 1-phosphate adenosyltransferase: hldE.
5) ADP-D-glycero-beta-D-manno-heptose <=> ADP-L-glycero-beta-D-manno-heptose (R05176, EC 5.1.3.20). Catalysed by ADP-L-glycero-D-manno-heptose 6-epimerase: rfaD (FY206_00665).

[CMP-KDO biosynthesis, ribulose-5P => CMP-KDO (module M00063, complete in this genome)]
1) D-Ribulose 5-phosphate => D-Arabinose 5-phosphate. D-Arabinose 5-phosphate <=> D-Ribulose 5-phosphate (R01530, EC 5.3.1.13). Catalysed by arabinose-5-phosphate isomerase: kdsD (FY206_21860).
2) D-Arabinose 5-phosphate => 3-Deoxy-D-manno-octulosonate 8-phosphate. 3-Deoxy-D-manno-octulosonate 8-phosphate + Orthophosphate <=> Phosphoenolpyruvate + D-Arabinose 5-phosphate + H2O (R03254, EC 2.5.1.55). Catalysed by 2-dehydro-3-deoxyphosphooctonate aldolase (KDO 8-P synthase): kdsA (FY206_14070).
3) 3-Deoxy-D-manno-octulosonate 8-phosphate => 3-Deoxy-D-manno-octulosonate. 3-Deoxy-D-manno-octulosonate 8-phosphate + H2O <=> 3-Deoxy-D-manno-octulosonate + Orthophosphate (R03350, EC 3.1.3.45). Catalysed by 3-deoxy-D-manno-octulosonate 8-phosphate phosphatase (KDO 8-P phosphatase): kdsC (FY206_21865).
4) 3-Deoxy-D-manno-octulosonate => CMP-3-deoxy-D-manno-octulosonate. CTP + 3-Deoxy-D-manno-octulosonate <=> Diphosphate + CMP-3-deoxy-D-manno-octulosonate (R03351, EC 2.7.7.38). Catalysed by 3-deoxy-manno-octulosonate cytidylyltransferase (CMP-KDO synthetase): kdsB (FY206_08845).

[Und-P-alpha-L-Ara4N biosynthesis, UDP-Glc => UDP-L-Ara4FN => Und-P-alpha-L-Ara4N (module M00761, complete in this genome)]
1) UDP-glucose => UDP-glucuronate. UDP-glucose + H2O + 2 NAD+ <=> UDP-glucuronate + 2 NADH + 2 H+ (R00286, EC 1.1.1.22). Catalysed by UDPglucose 6-dehydrogenase: FY206_16135.
2) UDP-glucuronate => UDP-L-Ara4O. UDP-glucuronate + NAD+ <=> UDP-L-Ara4O + CO2 + NADH + H+ (R07658, EC 1.1.1.305). Catalysed by UDP-4-amino-4-deoxy-L-arabinose formyltransferase / UDP-glucuronic acid dehydrogenase (UDP-4-keto-hexauronic acid decarboxylating): arnA (FY206_22985).
3) UDP-L-Ara4O => UDP-L-Ara4N. UDP-L-Ara4O + L-Glutamate <=> UDP-L-Ara4N + 2-Oxoglutarate (R07659, EC 2.6.1.87). Catalysed by UDP-4-amino-4-deoxy-L-arabinose-oxoglutarate aminotransferase: arnB (FY206_22995).
4) UDP-L-Ara4N => UDP-L-Ara4FN. 10-Formyltetrahydrofolate + UDP-L-Ara4N <=> Tetrahydrofolate + UDP-L-Ara4FN (R07660, EC 2.1.2.13). Catalysed by UDP-4-amino-4-deoxy-L-arabinose formyltransferase / UDP-glucuronic acid dehydrogenase (UDP-4-keto-hexauronic acid decarboxylating): arnA.
5) UDP-L-Ara4FN => Undecaprenyl phosphate alpha-L-Ara4FN. UDP-L-Ara4FN + di-trans,poly-cis-Undecaprenyl phosphate <=> Undecaprenyl phosphate alpha-L-Ara4FN + UDP (R07661, EC 2.4.2.53). Catalysed by undecaprenyl-phosphate 4-deoxy-4-formamido-L-arabinose transferase: arnC (FY206_22990).
6) Undecaprenyl phosphate alpha-L-Ara4FN => Undecaprenyl phosphate alpha-L-Ara4N. Undecaprenyl phosphate alpha-L-Ara4FN + H2O <=> Undecaprenyl phosphate alpha-L-Ara4N + Formate (R07662, EC 3.5.1.-). Catalysed by undecaprenyl phosphate-alpha-L-ara4FN deformylase: FY206_22980.

[dTDP-L-Rha biosynthesis, Glc-1P => dTDP-L-Rha (module M00793, complete in this genome)]
1) D-Glucose 1-phosphate => dTDP-glucose. dTTP + D-Glucose 1-phosphate <=> Diphosphate + dTDP-glucose (R02328, EC 2.7.7.24). Catalysed by glucose-1-phosphate thymidylyltransferase: rfbA (FY206_16170).
2) dTDP-glucose => dTDP-4-oxo-6-deoxy-D-glucose. dTDP-glucose <=> dTDP-4-oxo-6-deoxy-D-glucose + H2O (R06513, EC 4.2.1.46). Catalysed by dTDP-glucose 4,6-dehydratase: rfbB (FY206_16180).
3) dTDP-4-oxo-6-deoxy-D-glucose <=> dTDP-4-dehydro-beta-L-rhamnose (R06514, EC 5.1.3.13). Catalysed by dTDP-4-dehydrorhamnose 3,5-epimerase: rfbC (FY206_16165).
4) dTDP-4-dehydro-beta-L-rhamnose => dTDP-L-rhamnose. dTDP-L-rhamnose + NADP+ <=> dTDP-4-dehydro-beta-L-rhamnose + NADPH + H+ (R02777, EC 1.1.1.133). Catalysed by dTDP-4-dehydrorhamnose reductase: rfbD (FY206_16175).

[dTDP-D-Fuc4NAc biosynthesis, Glc-1P => dTDP-D-Fuc4NAc (module M01025, complete in this genome)]
1) D-Glucose 1-phosphate => dTDP-glucose. Reaction R02328 (rfbA), as in step 1 of module M00793.
2) dTDP-glucose => dTDP-4-oxo-6-deoxy-D-glucose. Reaction R06513 (rfbB), as in step 2 of module M00793.
3) dTDP-4-oxo-6-deoxy-D-glucose => dTDP-4-amino-4,6-dideoxy-D-galactose. dTDP-4-amino-4,6-dideoxy-D-galactose + 2-Oxoglutarate <=> dTDP-4-oxo-6-deoxy-D-glucose + L-Glutamate (R04438, EC 2.6.1.59). Catalysed by dTDP-4-amino-4,6-dideoxygalactose transaminase: rffA (FY206_23655).
4) dTDP-4-amino-4,6-dideoxy-D-galactose => dTDP-4-acetamido-4,6-dideoxy-alpha-D-galactose. Acetyl-CoA + dTDP-4-amino-4,6-dideoxy-D-galactose <=> CoA + dTDP-4-acetamido-4,6-dideoxy-alpha-D-galactose (R10142, EC 2.3.1.210). Catalysed by dTDP-4-amino-4,6-dideoxy-D-galactose acyltransferase: rffC (FY206_23660).

[UDP-Glc biosynthesis, Glc => UDP-Glc (module M00549, complete in this genome)]
1) alpha-D-Glucose => alpha-D-Glucose 6-phosphate. ATP + alpha-D-Glucose <=> ADP + alpha-D-Glucose 6-phosphate (R01786, EC 2.7.1.2). Catalysed by glucokinase: FY206_17660.
2) alpha-D-Glucose 6-phosphate => D-Glucose 1-phosphate. D-Glucose 1-phosphate <=> alpha-D-Glucose 6-phosphate (R00959, EC 5.4.2.2). Catalysed by phosphoglucomutase: FY206_07570.
3) D-Glucose 1-phosphate => UDP-glucose. UTP + D-Glucose 1-phosphate <=> Diphosphate + UDP-glucose (R00289, EC 2.7.7.9). Catalysed by UTP--glucose-1-phosphate uridylyltransferase: galU (FY206_13925), galF (FY206_16205).

[UDP-QuiNAc biosynthesis, UDP-GlcNAc => UDP-QuiNAc (module M01009, complete in this genome)]
1) UDP-N-acetyl-alpha-D-glucosamine => UDP-2-acetamido-4-dehydro-2,6-dideoxyglucose. UDP-N-acetyl-alpha-D-glucosamine <=> UDP-2-acetamido-4-dehydro-2,6-dideoxyglucose + H2O (R10266, EC 4.2.1.135). Catalysed by UDP-N-acetylglucosamine 4,6-dehydratase: FY206_16185.
2) UDP-2-acetamido-4-dehydro-2,6-dideoxyglucose => UDP-2-acetamido-2,6-dideoxy-alpha-D-glucose. UDP-2-acetamido-4-dehydro-2,6-dideoxyglucose + NADPH + H+ <=> UDP-2-acetamido-2,6-dideoxy-alpha-D-glucose + NADP+ (R12556, EC 1.1.1.426). Catalysed by UDP-N-acetyl-alpha-D-quinovosamine dehydrogenase: FY206_16200. Alternatively: UDP-2-acetamido-4-dehydro-2,6-dideoxyglucose + NADH + H+ <=> UDP-2-acetamido-2,6-dideoxy-alpha-D-glucose + NAD+ (R12760, EC 1.1.1.426). Catalysed by UDP-N-acetyl-alpha-D-quinovosamine dehydrogenase: FY206_16200.

[GDP-Man biosynthesis, Fru-6P => GDP-Man (module M01000, complete in this genome)]
1) D-Fructose 6-phosphate <=> D-Mannose 6-phosphate. D-Mannose 6-phosphate <=> D-Fructose 6-phosphate (R00772, EC 5.3.1.8). Catalysed by mannose-6-phosphate isomerase: manA (FY206_11210).
2) D-Mannose 6-phosphate <=> D-Mannose 1-phosphate (R01818, EC 5.4.2.8). Catalysed by phosphomannomutase: cpsG (FY206_16235).
3) D-Mannose 1-phosphate => GDP-mannose. GTP + D-Mannose 1-phosphate <=> Diphosphate + GDP-mannose (R00885, EC 2.7.7.13). Catalysed by mannose-1-phosphate guanylyltransferase: cpsB (FY206_16240).

[UDP-Gal biosynthesis, Gal => UDP-Gal (module M00554, complete in this genome)]
1) alpha-D-Galactose => alpha-D-Galactose 1-phosphate. ATP + alpha-D-Galactose <=> ADP + alpha-D-Galactose 1-phosphate (R01092, EC 2.7.1.6). Catalysed by galactokinase: galK (FY206_07815).
2) alpha-D-Galactose 1-phosphate => UDP-alpha-D-galactose. UDP-glucose + alpha-D-Galactose 1-phosphate <=> D-Glucose 1-phosphate + UDP-alpha-D-galactose (R00955, EC 2.7.7.12). Catalysed by UDPglucose--hexose-1-phosphate uridylyltransferase: galT (FY206_07820).

[GDP-L-Fuc biosynthesis, GDP-Man => GDP-L-Fuc (module M01016, complete in this genome)]
1) GDP-mannose => GDP-4-dehydro-6-deoxy-D-mannose. GDP-mannose <=> GDP-4-dehydro-6-deoxy-D-mannose + H2O (R00888, EC 4.2.1.47). Catalysed by GDPmannose 4,6-dehydratase: gmd (FY206_16260).
2) GDP-4-dehydro-6-deoxy-D-mannose => GDP-L-fucose. GDP-L-fucose + NADP+ <=> GDP-4-dehydro-6-deoxy-D-mannose + NADPH + H+ (R05692, EC 1.1.1.271). Catalysed by GDP-L-fucose synthase: FY206_16255.

[UDP-ManNAcA biosynthesis, UDP-GlcNAc => UDP-ManNAcA (module M01014, complete in this genome)]
1) UDP-N-acetyl-alpha-D-glucosamine <=> UDP-N-acetyl-D-mannosamine (R00420, EC 5.1.3.14). Catalysed by UDP-N-acetylglucosamine 2-epimerase (non-hydrolysing): FY206_23670.
2) UDP-N-acetyl-D-mannosamine => UDP-N-acetyl-D-mannosaminouronate. UDP-N-acetyl-D-mannosamine + 2 NAD+ + H2O <=> UDP-N-acetyl-D-mannosaminouronate + 2 NADH + 2 H+ (R03317, EC 1.1.1.336). Catalysed by UDP-N-acetyl-D-mannosaminuronic acid dehydrogenase: wecC (FY206_23665).

[GDP-DDmanHep biosynthesis, sedoheptulose-7P => GDP-DDmanHep (module M01028, partly present)]
1) Sedoheptulose 7-phosphate <=> D-glycero-alpha-D-manno-Heptose 7-phosphate (R09769, EC 5.3.1.28). Catalysed by D-sedoheptulose 7-phosphate isomerase: lpcA.
2) D-glycero-alpha-D-manno-Heptose 7-phosphate => D-glycero-alpha-D-manno-Heptose 1,7-bisphosphate. Reaction R09770. No gene is listed for this step.
3) D-glycero-alpha-D-manno-Heptose 1,7-bisphosphate => D-glycero-alpha-D-manno-Heptose 1-phosphate. D-glycero-alpha-D-manno-Heptose 1,7-bisphosphate + H2O <=> D-glycero-alpha-D-manno-Heptose 1-phosphate + Orthophosphate (R09771, EC 3.1.3.83). Catalysed by D-glycero-D-manno-heptose 1,7-bisphosphate phosphatase: gmhB.
4) D-glycero-alpha-D-manno-Heptose 1-phosphate => GDP-D-glycero-alpha-D-manno-heptose. Reaction R09772. No gene is listed for this step.

[Further reactions]
* 1,6-Anhydro-N-acetyl-beta-muramate => N-Acetylmuramic acid 6-phosphate. ATP + 1,6-Anhydro-N-acetyl-beta-muramate + H2O <=> ADP + N-Acetylmuramic acid 6-phosphate (R12755, EC 2.7.1.170). Catalysed by anhydro-N-acetylmuramic acid kinase: anmK (FY206_11030).
* UDP-glucuronate <=> UDP-D-galacturonate (R01385, EC 5.1.3.6). Catalysed by UDP-glucuronate 4-epimerase: FY206_16130.
* UDP-glucose <=> UDP-alpha-D-galactose (R00291, EC 5.1.3.2). Catalysed by UDP-glucose 4-epimerase: galE (FY206_07825).
* D-Glucose 1-phosphate => ADP-glucose. ATP + D-Glucose 1-phosphate <=> Diphosphate + ADP-glucose (R00948, EC 2.7.7.27). Catalysed by glucose-1-phosphate adenylyltransferase: glgC (FY206_22905).
* alpha-D-Glucose 6-phosphate <=> D-Fructose 6-phosphate (R13199, EC 5.3.1.9). Catalysed by glucose-6-phosphate isomerase: FY206_01325.
* D-Fructose => D-Fructose 6-phosphate. ATP + D-Fructose <=> ADP + D-Fructose 6-phosphate (R00760, EC 2.7.1.4). Catalysed by fructokinase: FY206_06050, FY206_12790.

[Modules complete in this genome]
* CMP-KDO biosynthesis, ribulose-5P => CMP-KDO (M00063)
* ADP-LDmanHep biosynthesis, sedoheptulose-7P => ADP-LDmanHep (M00064)
* UDP-Glc biosynthesis, Glc => UDP-Glc (M00549)
* Und-P-alpha-L-Ara4N biosynthesis, UDP-Glc => UDP-L-Ara4FN => Und-P-alpha-L-Ara4N (M00761)
* UDP-Gal biosynthesis, Gal => UDP-Gal (M00554)
* dTDP-L-Rha biosynthesis, Glc-1P => dTDP-L-Rha (M00793)
* UDP-GlcNAc biosynthesis, prokaryotes, Fru-6P => UDP-GlcNAc (M00909)
* UDP-MurNAc biosynthesis, Fru-6P => UDP-MurNAc (M00995)
* GDP-L-Fuc biosynthesis, GDP-Man => GDP-L-Fuc (M01016)
* UDP-GlcA/GalA biosynthesis, UDP-Glc => UDP-GlcA => UDP-GalA (M00999)
* UDP-QuiNAc biosynthesis, UDP-GlcNAc => UDP-QuiNAc (M01009)
* UDP-ManNAcA biosynthesis, UDP-GlcNAc => UDP-ManNAcA (M01014)
* dTDP-D-Fuc4NAc biosynthesis, Glc-1P => dTDP-D-Fuc4NAc (M01025)
* GDP-Man biosynthesis, Fru-6P => GDP-Man (M01000)
